W298_S161.asm1 (Gibbons-Lab/2023_cdiff_venturelli): Leucine Fermentation
Organism: an organism or community that the file does not name
5 reactions and 6 genes.
The model file names no subsystems; reactions are grouped by the subsystem or pathway that their identifiers have in BiGG, VMH, KEGG or MetaCyc, so a group may be only a fragment of its pathway.

1. H2CPD
   4-Methyl-2-oxopentanoate + 2 H+ + NADH -> (R)-2-hydroxyisocaproate + NAD+  (cytosol)
   Genes: W298_S161_k141_53_47

2. H2CT
   CoA + (R)-2-hydroxyisocaproate -> (R)-2-hydroxyisocaproyl-CoA + H2O  (cytosol)
   Genes: W298_S161_k141_53_48

3. H2CD
   (R)-2-hydroxyisocaproyl-CoA + H+ -> H2O + 2-Isocaprenoyl-CoA  (cytosol)
   Genes: W298_S161_k141_53_49 and W298_S161_k141_53_50 and W298_S161_k141_53_51

4. L2OA
   H+ + 2-Isocaprenoyl-CoA + NADH -> 2-Isocaproyl-CoA + NAD+  (cytosol)
   Genes: W298_S161_k141_53_52

5. ICCT
   H2O + 2-Isocaproyl-CoA -> CoA + H+ + Isocaproate  (cytosol)
   Genes: W298_S161_k141_53_48

Genes: W298_S161_k141_53_49, W298_S161_k141_53_50, W298_S161_k141_53_51, W298_S161_k141_53_47, W298_S161_k141_53_48, W298_S161_k141_53_52